One subsystem of Bifidobacterium_longum_NCC2705_SEED_model (dengxiao01/model_contorl), a genome-scale metabolic model of Bifidobacterium longum NCC2705: 7 reactions and 4 genes.
The model file names no subsystems; reactions are grouped by the subsystem or pathway that their identifiers have in BiGG, VMH, KEGG or MetaCyc, so a group may be only a fragment of its pathway.

- UTP + alpha-D-galactose 1-phosphate + H(+) <=> UDP-alpha-D-galactose + diphosphate in the cytoplasm. mnxr144933c3 (EC 2.7.7.10, 2.7.7.64, 2.7.7.9), encoded by peg.1149. Rhea 14209, 14210; KEGG R00502; MetaNetX MNXR144933.
- melibiose + D-fructose <=> raffinose + H2O in the cytoplasm. mnxr146225c3 (EC 3.2.1.26), encoded by peg.103. KEGG R02410, R06100; MetaNetX MNXR146225.
- D-galactose + raffinose <=> stachyose + H2O in the cytoplasm. mnxr144928c3 (EC 3.2.1.22, 3.2.1.26), encoded by peg.1443. KEGG R03634, R06152; MetaNetX MNXR144928.
- sucrose + D-galactose <=> raffinose + H2O in the cytoplasm. mnxr146221c3 (EC 3.2.1.22), encoded by peg.1443. KEGG R01103, R06070; MetaNetX MNXR146221.
- melibiose + H2O <=> D-galactose + D-glucose in the cytoplasm. mnxr151691c3 (EC 3.2.1.20, 3.2.1.22), encoded by peg.1443. KEGG R01101, R06091; MetaNetX MNXR151691.
- melibiose + D-galactose <=> (2R,3R,4S,5S,6R)-6-[[(2S,3R,4S,5R,6R)-3,4,5-Trihydroxy-6-[[(2S,3R,4S,5R,6R)-3,4,5-trihydroxy-6-(hydroxymethyl)oxan-2-yl]oxymethyl]oxan-2-yl]oxymethyl]oxane-2,3,4,5-tetrol + H2O in the cytoplasm. mnxr145714c3 (EC 3.2.1.22), encoded by peg.1443. KEGG R05549; MetaNetX MNXR145714.
- alpha-D-galactose 1-phosphate + H(+) + ADP <=> D-galactose + ATP in the cytoplasm. mnxr192437c3 (EC 2.7.1.6), encoded by peg.1148. MetaNetX MNXR192437.

Genes: peg.1443, peg.1149, peg.103, peg.1148

Subsystem: Galactose metabolism